One subsystem of VYCS01-draft (chinnyy/Gapseq_sponge_MAGs), a genome-scale metabolic model of an organism or community that the file does not name: 28 reactions and 3 genes.

1. 3-cis-Dodecenoyl-CoA delta3-cis-delta2-trans-isomerase, EC 5.3.3.8
   (3Z)-Dodecenoyl-CoA ⇌ H+ + (2E)-Dodecenoyl-CoA  (cytosol)
   Genes: contig_1_990876_989896

2. cis,cis-3,6-Dodecadienoyl-CoA delta3-cis-delta2-trans-isomerase, EC 5.3.3.8
   cis,cis-3,6-Dodecadienoyl-CoA ⇌ trans,cis-Lauro-2,6-dienoyl-CoA  (cytosol)
   Genes: contig_1_990876_989896

3. acetyl-CoA C-acyltransferase, putative / 3-ketoacyl-CoA thiolase, putative, EC 2.3.1.16
   CoA + 3alpha,7alpha-Dihydroxy-5beta-24-oxocholestanoyl-CoA → Propionyl-CoA + Chenodeoxyglycocholoyl-CoA  (cytosol)
   Genes: contig_1_602206_603249 or contig_1_602161_602661

4. acetyl-CoA:propanoyl-CoA 2-C-acetyltransferase, EC 2.3.1.16
   Acetyl-CoA + Propionyl-CoA ⇌ CoA + 2-Methylacetoacetyl-CoA  (cytosol)
   Genes: contig_1_602206_603249 or contig_1_602161_602661

5. rxn03796, EC 2.3.1.16
   CoA + Benzoyl acetyl-CoA ⇌ H+ + Acetyl-CoA + Benzoyl-CoA  (cytosol)
   Genes: contig_1_602206_603249 or contig_1_602161_602661

6. butanoyl-CoA:acetyl-CoA C-butanoyltransferase, EC 2.3.1.16
   Acetyl-CoA + Butyryl-CoA ⇌ CoA + 3-Oxohexanoyl-CoA  (cytosol)
   Genes: contig_1_602206_603249 or contig_1_602161_602661

7. Octanoyl-CoA:acetyl-CoA C-acyltransferase, EC 2.3.1.16
   Acetyl-CoA + Octanoyl-CoA ⇌ CoA + 3-Oxodecanoyl-CoA  (cytosol)
   Genes: contig_1_602206_603249 or contig_1_602161_602661

8. myristoyl-CoA:acetylCoA C-myristoyltransferase, EC 2.3.1.16
   Acetyl-CoA + Myristoyl-CoA ⇌ CoA + 3-Oxopalmitoyl-CoA  (cytosol)
   Genes: contig_1_602206_603249 or contig_1_602161_602661

9. Decanoyl-CoA:acetyl-CoA C-acyltransferase, EC 2.3.1.16
   Acetyl-CoA + Decanoyl-CoA ⇌ CoA + 3-Oxododecanoyl-CoA  (cytosol)
   Genes: contig_1_602206_603249 or contig_1_602161_602661

10. Hexanoyl-CoA:acetyl-CoA C-acyltransferase, EC 2.3.1.16
   Acetyl-CoA + Hexanoyl-CoA ⇌ CoA + 3-Oxooctanoyl-CoA  (cytosol)
   Genes: contig_1_602206_603249 or contig_1_602161_602661

11. Acyl-CoA:acetyl-CoA C-acyltransferase, EC 2.3.1.16
   Acetyl-CoA + Acyl-CoA ⇌ CoA + 3-Oxoacyl-CoA  (cytosol)
   Genes: contig_1_602206_603249 or contig_1_602161_602661

12. Lauroyl-CoA:acetyl-CoA C-acyltransferase, EC 2.3.1.16
   Acetyl-CoA + Lauroyl-CoA ⇌ CoA + 3-Oxotetradecanoyl-CoA  (cytosol)
   Genes: contig_1_602206_603249 or contig_1_602161_602661

13. rxn07681, EC 2.3.1.16
   Acetyl-CoA + OPC6-CoA ⇌ CoA + 3-Oxo-OPC8-CoA  (cytosol)
   Genes: contig_1_602206_603249 or contig_1_602161_602661

14. rxn07685, EC 2.3.1.16
   Acetyl-CoA + OPC4-CoA ⇌ CoA + 3-Oxo-OPC6-CoA  (cytosol)
   Genes: contig_1_602206_603249 or contig_1_602161_602661

15. rxn07689, EC 2.3.1.16
   Acetyl-CoA + (+)-7-Isojasmonic acid CoA ⇌ CoA + 3-Oxo-OPC4-CoA  (cytosol)
   Genes: contig_1_602206_603249 or contig_1_602161_602661

16. rxn07727, EC 2.3.1.16
   Acetyl-CoA + (4Z,7Z,10Z,13Z,16Z,19Z)-Docosahexaenoyl-CoA ⇌ CoA + (6Z,9Z,12Z,15Z,18Z,21Z)-3-Oxotetracosahexa-6,9,12,15,18,21-enoyl-CoA  (cytosol)
   Genes: contig_1_602206_603249 or contig_1_602161_602661

17. rxn07743, EC 2.3.1.16
   Acetyl-CoA + (4Z,7Z,10Z,13Z,16Z)-Docosapentaenoyl-CoA ⇌ CoA + (6Z,9Z,12Z,15Z,18Z)-3-Oxotetracosapenta-6,9,12,15,18-enoyl-CoA  (cytosol)
   Genes: contig_1_602206_603249 or contig_1_602161_602661

18. 7-methyl-3-oxo-6-octenoyl-CoA:acetyl-CoA C-acyltransferase, EC 2.3.1.16
   CoA + 7-Methyl-3-oxo-6-octenoyl-CoA ⇌ Acetyl-CoA + 5-Methylhex-4-enoyl-CoA  (cytosol)
   Genes: contig_1_602206_603249 or contig_1_602161_602661

19. 3-methylcrotonyl-CoA:acetyl-CoA C-acyltransferase, EC 2.3.1.16
   CoA + 5-Methyl-3-oxo-4-hexenoyl-CoA ⇌ H+ + Acetyl-CoA + Dimethylacryloyl-CoA  (cytosol)
   Genes: contig_1_602206_603249 or contig_1_602161_602661

20. hexadecenoyl-coa cis-trans isomerization, EC 5.3.3.8
   Hexadecenoyl-CoA → H+ + (2E)-Hexadecenoyl-CoA  (cytosol)
   Genes: contig_1_990876_989896

21. 3-ketoacyl-CoA thiolase, EC 2.3.1.16
   CoA + 3-Oxostearoyl-CoA → H+ + Acetyl-CoA + Palmitoyl-CoA  (cytosol)
   Genes: contig_1_602206_603249 or contig_1_602161_602661

22. acyl-CoA oxidase (hexadecanoyl-CoA), peroxisomal, EC 1.3.3.6
   O2 + Palmitoyl-CoA → (2E)-Hexadecenoyl-CoA + H2O2  (cytosol)

23. Octadecenoyl-coa cis-trans isomerization, EC 5.3.3.8
   Octadecenoyl-CoA → (2E)-Octadecenoyl-CoA  (cytosol)
   Genes: contig_1_990876_989896

24. tetradecenoyl-coa cis-trans isomerization, EC 5.3.3.8
   Tetradecenoyl-CoA → H+ + (2E)-Tetradecenoyl-CoA  (cytosol)
   Genes: contig_1_990876_989896

25. acyl-CoA oxidase (octadecanoyl-CoA), peroxisomal, EC 1.3.3.6
   H+ + O2 + strcoa → H2O2 + (2E)-Octadecenoyl-CoA  (cytosol)

26. acyl-CoA oxidase, EC 1.3.3.6
   O2 + Myristoyl-CoA → (2E)-Tetradecenoyl-CoA + H2O2  (cytosol)

27. acyl-CoA oxidase (dodecanoyl-CoA), peroxisomal, EC 1.3.3.6
   O2 + Lauroyl-CoA → (2E)-Dodecenoyl-CoA + H2O2  (cytosol)

28. acyl-CoA oxidase (decanoyl-CoA), peroxisomal, EC 1.3.3.6
   O2 + Decanoyl-CoA → (2E)-Decenoyl-CoA + H2O2  (cytosol)

Subsystem: 10-trans-heptadecenoyl-CoA degradation (reductase-dependent, yeast)